# De Novo Triacylglycerol Biosynthesis TG(i-24:0/16:0/21:0) (SMP0149518)

Organism: Mus musculus
Category: Metabolite Pathway / Metabolic

## Summary
A triglyceride (TG, triacylglycerol, TAG, or triacylglyceride) is an ester derived from glycerol and three fatty acids. Triglycerides are the main constituents of body fat in humans and other animals, as well as vegetable fat. They are also present in the blood to enable the bidirectional transference of adipose fat and blood glucose from the liver, and are a major component of human skin oils. (Wikipedia) De novo biosynthesis of triglycerides is also known as the phosphatidic acid pathway, and it is mainly associated with the liver and adipose tissue. All membrane-localized enzymes are coloured dark green in the image. First, dihydroxyacetone phosphate (or glycerone phosphate) from glycolysis is used by the cytosolic enzyme glycerol-3-phosphate dehydrogenase [NAD(+)] to synthesize sn-glycerol 3-phosphate. Second, the mitochondrial outer membrane enzyme glycerol-3-phosphate acyltransferase esterifies an acyl-group to the sn-1 position of sn-glycerol 3-phosphate to form 1-acyl-sn-glycerol 3-phosphate (lysophosphatidic acid or LPA). The next three steps are localized to the endoplasmic reticulum membrane. The enzyme 1-acyl-sn-glycerol-3-phosphate acyltransferase converts LPA into phosphatidic acid (1,2-diacyl-sn-glycerol 3-phosphate) by esterifying an acyl-group to the sn-2 position of the glycerol backbone. Next, magnesium-dependent phosphatidate phosphatase catalyzes the conversion of phosphatidic acid into diacylglycerol. Last, the enzyme diacylglycerol O-acyltransferase synthesizes triacylglycerol from diacylglycerol and a fatty acyl-CoA.

## Reactions among these elements
1. PA(i-24:0/16:0) + Water => DG(i-24:0/16:0/0:0) + Phosphate; enzyme: Phosphatidate phosphatase (Lpin1)
2. DG(i-24:0/16:0/0:0) + Heneicosanoyl-CoA => TG(i-24:0/16:0/21:0) + Coenzyme A; enzyme: Diacylglycerol O-acyltransferase
3. Dihydroxyacetone phosphate + NADH => Glycerol 3-phosphate + NAD; enzyme: Glycerol-3-phosphate dehydrogenase [NAD(+)], cytoplasmic (Gpd1)
4. Isotetracosanoyl-CoA + Glycerol 3-phosphate => Coenzyme A + LysoPA(i-24:0/0:0); enzyme: Glycerol-3-phosphate acyltransferase (Gpam)

## Proteins
Glycerol-3-phosphate dehydrogenase [NAD(+)], cytoplasmic (Gpd1, P13707)

## Metabolites
Coenzyme A; DG(i-24:0/16:0/0:0); Dihydroxyacetone phosphate; Glycerol 3-phosphate; Heneicosanoyl-CoA; Hydrogen Ion; Isotetracosanoyl-CoA; LysoPA(i-24:0/0:0); NAD; NADH; PA(i-24:0/16:0); Phosphate; TG(i-24:0/16:0/21:0); Water

## References
PMID 3027100, PMID 3755721, PMID 3015943, PMID 1721057, PMID 16682971, PMID 16141072, PMID 9299423, PMID 14656967, PMID 15367102, PMID 11792863, PMID 11138012, PMID 9789033